One subsystem of Lactobacillus mucosae strain KHPC15 (Tjmoutinho/Lactobacillus), a genome-scale metabolic model of Limosilactobacillus mucosae: 4 reactions and 6 genes.
The model file names no subsystems; reactions are grouped by the subsystem or pathway that their identifiers have in BiGG, VMH, KEGG or MetaCyc, so a group may be only a fragment of its pathway.

1. Palmitoyl-CoA:retinol O-acyltransferase, EC 2.3.1.76
   Palmitoyl-CoA + Retinol <=> CoA + Retinol palmitate  (cytosol)
   Genes: 97478_._22_._peg_._403

2. Acyl-CoA:retinol O-acyltransferase, EC 2.3.1.76
   Retinol + Acyl-CoA <=> CoA + H+ + Retinyl ester  (cytosol)
   Genes: 97478_._22_._peg_._403

3. Retinol:NAD+ oxidoreductase, EC 1.1.1.1, 1.1.1.105
   NAD + Retinol <=> NADH + H+ + Retinal  (cytosol)
   Genes: 97478_._22_._peg_._1251 or 97478_._22_._peg_._1442 or 97478_._22_._peg_._309 or 97478_._22_._peg_._535 or 97478_._22_._peg_._905

4. Palmitoyl-CoA:retinol O-acyltransferase, EC 2.3.1.76
   Palmitoyl-CoA + 11-cis-Retinol <=> CoA + 11-cis-Retinyl palmitate  (cytosol)
   Genes: 97478_._22_._peg_._403

Genes: 97478_._22_._peg_._403, 97478_._22_._peg_._1251, 97478_._22_._peg_._1442, 97478_._22_._peg_._309, 97478_._22_._peg_._535, 97478_._22_._peg_._905

Subsystem: Retinol metabolism